One subsystem of sve_target_model_sco (kaist-sbml/gem), a genome-scale metabolic model of an organism or community that the file does not name: 13 reactions and 16 genes.

1. phosphoribosylpyrophosphate synthetase, EC 2.7.6.1
   alpha-D-Ribose 5-phosphate + ATP <-> AMP + H+ + 5-Phospho-alpha-D-ribose 1-diphosphate  (cytoplasm)
   Genes: SVEN_RS14580

2. ATP phosphoribosyltransferase, EC 2.4.2.17
   5-Phospho-alpha-D-ribose 1-diphosphate + ATP -> Diphosphate + 1-(5-Phosphoribosyl)-ATP  (cytoplasm)
   Genes: SVEN_RS05030

3. phosphoribosyl-ATP pyrophosphatase, EC 3.6.1.31
   H2O + 1-(5-Phosphoribosyl)-ATP -> H+ + 1-(5-Phosphoribosyl)-AMP + Diphosphate  (cytoplasm)
   Genes: SVEN_RS05035

4. phosphoribosyl-AMP cyclohydrolase, EC 3.5.4.19
   1-(5-Phosphoribosyl)-AMP + H2O -> 1-(5-Phosphoribosyl)-5-[(5-phosphoribosylamino)methylideneamino]imidazole-4-carboxamide  (cytoplasm)
   Genes: SVEN_RS08330

5. 1-(5-phosphoribosyl)-5-[(5-phosphoribosylamino)methylideneamino)imidazole-4-carboxamide isomerase (irreversible)
   1-(5-Phosphoribosyl)-5-[(5-phosphoribosylamino)methylideneamino]imidazole-4-carboxamide -> 5-[(5-phospho-1-deoxyribulos-1-ylamino)methylideneamino]-1-(5-phosphoribosyl)imidazole-4-carboxamide  (cytoplasm)
   Genes: SVEN_RS08360

6. Imidazole-glycerol-3-phosphate synthase, EC 2.4.2.-, 4.1.3.-, 4.3.2.
   L-Glutamine + 5-[(5-phospho-1-deoxyribulos-1-ylamino)methylideneamino]-1-(5-phosphoribosyl)imidazole-4-carboxamide -> 5-Amino-1-(5-Phospho-D-ribosyl)imidazole-4-carboxamide + L-Glutamate + H+ + D-erythro-1-(Imidazol-4-yl)glycerol 3-phosphate  (cytoplasm)
   Genes: SVEN_RS08350 and SVEN_RS08365

7. imidazoleglycerol-phosphate dehydratase, EC 4.2.1.19
   D-erythro-1-(Imidazol-4-yl)glycerol 3-phosphate -> H2O + 3-(Imidazol-4-yl)-2-oxopropyl phosphate  (cytoplasm)
   Genes: SVEN_RS08375

8. histidinol-phosphate transaminase, EC 2.6.1.9
   3-(Imidazol-4-yl)-2-oxopropyl phosphate + L-Glutamate -> 2-Oxoglutarate + L-Histidinol phosphate  (cytoplasm)
   Genes: SVEN_RS07360 or SVEN_RS08380 or SVEN_RS18335

9. histidinol-phosphatase, EC 3.1.3.15
   H2O + L-Histidinol phosphate -> Phosphate + L-Histidinol  (cytoplasm)
   Genes: SVEN_RS24135

10. histidinol dehydrogenase, EC 1.1.1.23
   L-Histidinol + H2O + 2 Nicotinamide adenine dinucleotide -> 2 Nicotinamide adenine dinucleotide - reduced + L-Histidine + 3 H+  (cytoplasm)
   Genes: SVEN_RS08385

11. histidase
   L-Histidine -> Ammonium + Urocanate  (cytoplasm)
   Genes: SVEN_RS22855

12. urocanase, EC 4.2.1.49
   H2O + Urocanate -> 4-Imidazolone-5-propanoate  (cytoplasm)
   Genes: SVEN_RS13940

13. imidazolonepropionase, EC 3.5.2, 3.5.2.7
   4-Imidazolone-5-propanoate + H2O -> H+ + N-Formimidoyl-L-glutamate  (cytoplasm)
   Genes: SVEN_RS13925

Genes: SVEN_RS05030, SVEN_RS22855, SVEN_RS08385, SVEN_RS24135, SVEN_RS07360, SVEN_RS08380, SVEN_RS18335, SVEN_RS08350, SVEN_RS08365, SVEN_RS08375, SVEN_RS13925, SVEN_RS08330, SVEN_RS05035, SVEN_RS08360, SVEN_RS14580, SVEN_RS13940

Subsystem: Histidine Metabolism